Bacillus_sp._bc15 (ranjanpornl/smetana_tests): Transport, Inner Membrane
Organism: Bacillus sp. bc15
49 reactions and 14 genes.
The model file names no subsystems; reactions are grouped by the subsystem or pathway that their identifiers have in BiGG, VMH, KEGG or MetaCyc, so a group may be only a fragment of its pathway.

- (S)-Propane-1,2-diol [periplasm] <=> (S)-Propane-1,2-diol [cytosol]. (S)-Propane-1,2-diol facilitated transport (periplasm), no gene assigned. MetaNetX MNXR94684.
- 1,3-Propanediol [periplasm] <=> 1,3-Propanediol [cytosol]. 1,3-propanediol transporter (facilitated diffusion, periplasm), no gene assigned. MetaNetX MNXR94692.
- 2-Oxobutanoate [periplasm] + H+ [periplasm] => 2-Oxobutanoate [cytosol] + H+ [cytosol]. 2-oxobutanoate transport out via proton symport (periplasm), no gene assigned. MetaNetX MNXR94813.
- 3-Methylbutanoic acid [periplasm] + H+ [periplasm] => 3-Methylbutanoic acid [cytosol] + H+ [cytosol]. H+/Isovalerate symport (periplasm), no gene assigned. MetaNetX MNXR94916.
- 3-Phospho-D-glycerate [periplasm] + Phosphate [cytosol] => 3-Phospho-D-glycerate [cytosol] + Phosphate [periplasm]. 3 Phospho D glycerate phosphate antiporter periplasm, encoded by BUA87_RS14270. MetaNetX MNXR94972.
- Acetaldehyde [periplasm] <=> Acetaldehyde [cytosol]. Acetaldehyde reversible transport (periplasm), spontaneous (no gene). MetaNetX MNXR95212.
- O-Acetyl-L-serine [cytosol] => O-Acetyl-L-serine [periplasm]. O-Acetyl-L-serine export via facilitated transport, encoded by BUA87_RS00950 or BUA87_RS03215 or BUA87_RS06760 or BUA87_RS29750. Rhea 29659, 29660; MetaNetX MNXR95416.
- Aminoimidazole-riboside [periplasm] <=> Aminoimidazole-riboside [cytosol]. Aminoimidazole riboside facilitated transport periplasm, no gene assigned. MetaNetX MNXR95648.
- D-Alanyl-D-alanine [periplasm] + ATP [cytosol] + H2O [cytosol] => ADP [cytosol] + D-Alanyl-D-alanine [cytosol] + H+ [cytosol] + Phosphate [cytosol]. D-alanyl-D-alanine (DalaDala) transport via ABC system (periplasm), encoded by BUA87_RS27040 or (BUA87_RS02450 and BUA87_RS12870) or (BUA87_RS23485 and BUA87_RS27040) or (BUA87_RS02450 and BUA87_RS12870 and BUA87_RS27040) or (BUA87_RS12870 and BUA87_RS12875 and BUA87_RS23485) or (BUA87_RS12870 and BUA87_RS23485 and BUA87_RS27040). MetaNetX MNXR95677.
- L-Alanine [cytosol] => L-Alanine [periplasm]. L-alanine export via facilited diffusion, no gene assigned.
- L-Arginine [periplasm] + Ornithine [cytosol] <=> L-Arginine [cytosol] + Ornithine [periplasm]. Arginine/ornithine antiporter (periplasm), encoded by BUA87_RS02515. Rhea 34991, 34992; MetaNetX MNXR95946.
- CO2 [periplasm] <=> CO2 [cytosol]. CO2 transporter via diffusion (periplasm), spontaneous (no gene). MetaNetX MNXR96810.
- H+ [periplasm] + D-phenylalanine [periplasm] => H+ [cytosol] + D-phenylalanine [cytosol]. D phenylalanine reversible transport via proton symport  periplasm, no gene assigned.
- D-Xylonate [periplasm] <=> D-Xylonate [cytosol]. D-xylonate reversible tranposrt (periplasm), no gene assigned.
- Ethanol [periplasm] <=> Ethanol [cytosol]. Ethanol reversible transport via diffusion (periplasm), spontaneous (no gene). Rhea 35267, 35268; MetaNetX MNXR97980.
- Formaldehyde [periplasm] <=> Formaldehyde [cytosol]. Formaldehyde transport via diffusion (periplasm), spontaneous (no gene). MetaNetX MNXR99238.
- FMN C17H19N4O9P [cytosol] => FMN C17H19N4O9P [periplasm]. FMN transporter, periplasm, encoded by BUA87_RS11550.
- Formamide [cytosol] <=> Formamide [periplasm]. Formamide transport, no gene assigned. MetaNetX MNXR99611.
- Formate [cytosol] => Formate [periplasm]. Formate transport via diffusion (cytoplasm to periplasm), no gene assigned. Rhea 29679, 29680; MetaNetX MNXR99620.
- Formate [cytosol] + Oxalate [periplasm] <=> Formate [periplasm] + Oxalate [cytosol]. Oxalate:Formate antiporter (periplasm), encoded by BUA87_RS02845. MetaNetX MNXR102242.
- 4-Aminobutanoate [cytosol] + L-Glutamate [periplasm] <=> 4-Aminobutanoate [periplasm] + L-Glutamate [cytosol]. 4-aminobutyrate/glutamate antiport (periplasm), no gene assigned. Rhea 28919, 28920; MetaNetX MNXR100276.
- L-Glutamate [periplasm] + Sodium [periplasm] => L-Glutamate [cytosol] + Sodium [cytosol]. Na+/glutamate symport (periplasm), no gene assigned. Rhea 29031, 29032; MetaNetX MNXR100285.
- D-Glyceraldehyde [periplasm] <=> D-Glyceraldehyde [cytosol]. Glyceraldehyde facilitated diffusion (periplasm), no gene assigned. MetaNetX MNXR100311.
- Glycerol [cytosol] <=> Glycerol [periplasm]. Glycerol transport via channel (periplasm), spontaneous (no gene). Rhea 29675, 29676; MetaNetX MNXR100343.
- Glycine [cytosol] <=> Glycine [periplasm]. Glycine transport via facillitated diffusion, no gene assigned.
- Hydrogen [periplasm] <=> Hydrogen [cytosol]. Hydrogen transport diffusion (periplasm), spontaneous (no gene). MetaNetX MNXR100495.
- Hypoxanthine [periplasm] <=> Hypoxanthine [cytosol]. Hypoxanthine transport (periplasm), no gene assigned. MetaNetX MNXR100749.
- H+ [periplasm] + Indole [periplasm] => H+ [cytosol] + Indole [cytosol]. Indole transport via proton symport, irreversible (periplasm), no gene assigned. Rhea 29227, 29228; MetaNetX MNXR100835.
- 5-Methylcytosine [periplasm] + H+ [periplasm] => 5-Methylcytosine [cytosol] + H+ [cytosol]. Cytosine transport in via proton symport  periplasm, no gene assigned.
- Methanol [periplasm] <=> Methanol [cytosol]. Methanol reversible transport via diffusion (periplasm), spontaneous (no gene). Rhea 34871, 34872; MetaNetX MNXR101464.
- Sodium [periplasm] + Phenylacetic acid [periplasm] <=> Sodium [cytosol] + Phenylacetic acid [cytosol]. Phenylacetic acid transport via sodium symport MSF, no gene assigned. MetaNetX MNXR102322.
- L-Phenylalanine [cytosol] => L-Phenylalanine [periplasm]. L-phenylalanine transport out (periplasm), no gene assigned.
- H+ [periplasm] + Phenylpyruvate [periplasm] => H+ [cytosol] + Phenylpyruvate [cytosol]. Phenylpyruvate transport in via proton symport, no gene assigned.
- 3 Sodium [periplasm] + Phosphate [periplasm] => 3 Sodium [cytosol] + Phosphate [cytosol]. Phosphate transport in via three Na+ symporter (periplasm), no gene assigned. MetaNetX MNXR102874.
- H+ [periplasm] + 1-Propanol [periplasm] => H+ [cytosol] + 1-Propanol [cytosol]. Propanol transport in via proton symport (periplasm), no gene assigned. MetaNetX MNXR103124.
- Pyridoxine [periplasm] => Pyridoxine [cytosol]. Pyridoxine import, no gene assigned. Rhea 28470, 28471; MetaNetX MNXR103364.
- 3 Hydroxytetradecanoic acid [periplasm] <=> 3 Hydroxytetradecanoic acid [cytosol]. R 3 Hydroxy acid transport diffusion C140   periplasm, no gene assigned.
- (R)-3-Hydroxybutanoate [periplasm] <=> (R)-3-Hydroxybutanoate [cytosol]. R 3 Hydroxy acid transport diffusion C40   periplasm, no gene assigned.
- L-Serine [cytosol] => L-Serine [periplasm]. L-serine export via facilitated transport, encoded by BUA87_RS00950.
- L-tartrate [periplasm] <=> L-tartrate [cytosol]. Tartrate facilitated transport periplasm, no gene assigned. MetaNetX MNXR104724.
- H+ [periplasm] + L-Threonine [periplasm] => H+ [cytosol] + L-Threonine [cytosol]. L-threonine reversible transport via proton symport (periplasm), no gene assigned. Rhea 28883, 28884; MetaNetX MNXR104850.
- L-Tryptophan [cytosol] => L-Tryptophan [periplasm]. L-tryptophan transport out (periplasm), no gene assigned.
- L-Tyrosine [cytosol] => L-Tyrosine [periplasm]. L-tyrosine transport out (periplasm), no gene assigned.
- Urea [periplasm] <=> Urea [cytosol]. Urea transport via facilitate diffusion (periplasm), no gene assigned. Rhea 32799, 32800; MetaNetX MNXR105156.
- Succinate [periplasm] <=> Succinate [cytosol]. Succinate transport via diffusion in (periplasm), no gene assigned.
- H+ [periplasm] + Succinate [cytosol] => H+ [cytosol] + Succinate [periplasm]. Succinate transport out via proton antiport (periplasm), no gene assigned. MetaNetX MNXR104623.
- Fumarate [periplasm] + Succinate [cytosol] <=> Fumarate [cytosol] + Succinate [periplasm]. Succinate:fumarate antiporter (periplasm), encoded by BUA87_RS24745. Rhea 29323, 29324; MetaNetX MNXR104633.
- L-Malate [periplasm] + Succinate [cytosol] <=> L-Malate [cytosol] + Succinate [periplasm]. Succinate:malate antiporter (periplasm), no gene assigned. Rhea 29327, 29328; MetaNetX MNXR97456.
- Succinate [cytosol] + D-tartrate [periplasm] <=> Succinate [periplasm] + D-tartrate [cytosol]. Succinate:D-tartrate antiporter (periplasm), no gene assigned. Rhea 34763, 34764; MetaNetX MNXR104642.